De Novo Triacylglycerol Biosynthesis TG(14:1(9Z)/18:4(6Z,9Z,12Z,15Z)/22:5(4Z,7Z,10Z,13Z,16Z)) (SMP0021093, PW021968)

Organism: Homo sapiens
Category: Metabolite Pathway / Metabolic

Description:
A triglyceride (TG, triacylglycerol, TAG, or triacylglyceride) is an ester derived from glycerol and three fatty acids. Triglycerides are the main constituents of body fat in humans and other animals, as well as vegetable fat. They are also present in the blood to enable the bidirectional transference of adipose fat and blood glucose from the liver, and are a major component of human skin oils. (Wikipedia) De novo biosynthesis of triglycerides is also known as the phosphatidic acid pathway, and it is mainly associated with the liver and adipose tissue. All membrane-localized enzymes are coloured dark green in the image. First, dihydroxyacetone phosphate (or glycerone phosphate) from glycolysis is used by the cytosolic enzyme glycerol-3-phosphate dehydrogenase [NAD(+)] to synthesize sn-glycerol 3-phosphate. Second, the mitochondrial outer membrane enzyme glycerol-3-phosphate acyltransferase esterifies an acyl-group to the sn-1 position of sn-glycerol 3-phosphate to form 1-acyl-sn-glycerol 3-phosphate (lysophosphatidic acid or LPA). The next three steps are localized to the endoplasmic reticulum membrane. The enzyme 1-acyl-sn-glycerol-3-phosphate acyltransferase converts LPA into phosphatidic acid (1,2-diacyl-sn-glycerol 3-phosphate) by esterifying an acyl-group to the sn-2 position of the glycerol backbone. Next, magnesium-dependent phosphatidate phosphatase catalyzes the conversion of phosphatidic acid into diacylglycerol. Last, the enzyme diacylglycerol O-acyltransferase synthesizes triacylglycerol from diacylglycerol and a fatty acyl-CoA.

Reactions and transport:
1. NADH + Dihydroxyacetone phosphate + Hydrogen Ion => NAD + Glycerol 3-phosphate; catalyst: Glycerol-3-phosphate dehydrogenase [NAD(+)], cytoplasmic (GPD1)
2. Myristoleoyl-CoA + Glycerol 3-phosphate => Coenzyme A + LPA(14:1(9Z)/0:0); catalyst: Glycerol-3-phosphate acyltransferase 1, mitochondrial (GPAM)
3. LPA(14:1(9Z)/0:0) + Stearidonoyl-CoA => Coenzyme A + PA(14:1(9Z)/18:4(6Z,9Z,12Z,15Z)); catalyst: 1-acyl-sn-glycerol-3-phosphate acyltransferase alpha (AGPAT1)
4. Water + PA(14:1(9Z)/18:4(6Z,9Z,12Z,15Z)) => DG(14:1(9Z)/18:4(6Z,9Z,12Z,15Z)/0:0) + Phosphate; catalyst: Phosphatidate phosphatase LPIN1 (LPIN1)
5. Osbondoyl-CoA + DG(14:1(9Z)/18:4(6Z,9Z,12Z,15Z)/0:0) => Coenzyme A + TG(14:1(9Z)/18:4(6Z,9Z,12Z,15Z)/22:5(4Z,7Z,10Z,13Z,16Z)); catalyst: Diacylglycerol O-acyltransferase 1 (DGAT1)

Linked pathways:
Glycolysis via Dihydroxyacetone phosphate

Proteins:
Glycerol-3-phosphate acyltransferase 1, mitochondrial (GPAM, Q9HCL2); Glycerol-3-phosphate dehydrogenase [NAD(+)], cytoplasmic (GPD1, P21695); 1-acyl-sn-glycerol-3-phosphate acyltransferase alpha (AGPAT1, Q99943); Diacylglycerol O-acyltransferase 1 (DGAT1, O75907); Phosphatidate phosphatase LPIN1 (LPIN1, Q14693)

Metabolites:
Coenzyme A; DG(14:1(9Z)/18:4(6Z,9Z,12Z,15Z)/0:0); Dihydroxyacetone phosphate; Glycerol 3-phosphate; Hydrogen Ion; LPA(14:1(9Z)/0:0); Myristoleoyl-CoA; NAD; NADH; Osbondoyl-CoA; PA(14:1(9Z)/18:4(6Z,9Z,12Z,15Z)); Phosphate; Stearidonoyl-CoA; TG(14:1(9Z)/18:4(6Z,9Z,12Z,15Z)/22:5(4Z,7Z,10Z,13Z,16Z)); Water

References:
PMID 18238778, PMID 21873652, PMID 16214399, PMID 8944226, PMID 24549054, PMID 7772607, PMID 14702039, PMID 17974005